Cardiolipin Biosynthesis CL(18:2(9Z,12Z)/22:5(7Z,10Z,13Z,16Z,19Z)/18:1(9Z)/14:0) (SMP0218717)

Organism: Homo sapiens
Category: Metabolic

Description
Cardiolipin (CL) is an important component of the inner mitochondrial membrane where it constitutes about 20% of the total lipid composition. It is essential for the optimal function of numerous enzymes that are involved in mitochondrial energy metabolism (Wikipedia). Cardiolipin biosynthesis occurs mainly in the mitochondria, but there also exists an alternative synthesis route for CDP-diacylglycerol that takes place in the endoplasmic reticulum. This second route may supplement this pathway. All membrane-localized enzymes are coloured dark green in the image. First, dihydroxyacetone phosphate (or glycerone phosphate) from glycolysis is used by the cytosolic enzyme glycerol-3-phosphate dehydrogenase [NAD(+)] to synthesize sn-glycerol 3-phosphate. Second, the mitochondrial outer membrane enzyme glycerol-3-phosphate acyltransferase esterifies an acyl-group to the sn-1 position of sn-glycerol 3-phosphate to form 1-acyl-sn-glycerol 3-phosphate (lysophosphatidic acid or LPA). Third, the enzyme 1-acyl-sn-glycerol-3-phosphate acyltransferase converts LPA into phosphatidic acid (PA or 1,2-diacyl-sn-glycerol 3-phosphate) by esterifying an acyl-group to the sn-2 position of the glycerol backbone. PA is then transferred to the inner mitochondrial membrane to continue cardiolipin synthesis. Fourth, magnesium-dependent phosphatidate cytidylyltransferase catalyzes the conversion of PA into CDP-diacylglycerol. Fifth, CDP-diacylglycerol--glycerol-3-phosphate 3-phosphatidyltransferase synthesizes phosphatidylglycerophosphate (PGP). Sixth, phosphatidylglycerophosphatase and protein-tyrosine phosphatase dephosphorylates PGP to form phosphatidylglycerol (PG). Last, cardiolipin synthase catalyzes the synthesis of cardiolipin by transferring a phosphatidyl group from a second CDP-diacylglycerol to PG. It requires a divalent metal cation cofactor.

References
PMID 16678169, PMID 21173190, PMID 22409430, PMID 18238778, PMID 16460752, PMID 24549054, PMID 7772607, PMID 14702039, PMID 17974005